HS (PaulineGHG/aucomana): nitrate reduction X (dissimilatory, periplasmic)
Organism: an organism or community that the file does not name
3 reactions and 21 genes.

1. cytochrome c-type protein napC (NITRATE-REDUCTASE-CYTOCHROME-RXN)
   nitrate + 2 a reduced [NapC protein] + 2 H+ → H2O + 2 an oxidized [NapC protein] + nitrite  (extracellular)
   Genes: (EcHS_A1550) or (EcHS_A1549) or (EcHS_A1551) or (EcHS_A2344) or (EcHS_A1337) or (EcHS_A1334) or (EcHS_A1336) or (EcHS_A2341) or (EcHS_A1335) or (EcHS_A2340) or (EcHS_A1552) or (EcHS_A1107) or (EcHS_A4316) or (EcHS_A1968) or (EcHS_A2343) or (EcHS_A2345) or (EcHS_A2342)

2. ferredoxin-type protein NapH (RXN-18584)
   2 an oxidized [NapC protein] [extracellular] + an ubiquinol [cytosol] → a ubiquinone [cytosol] + 2 H+ [extracellular] + 2 a reduced [NapC protein] [extracellular]
   Genes: (EcHS_A2343) or (EcHS_A2342)

3. sn-glycerol 3-phosphate:ubiquinone oxidoreductase (RXN0-5260)
   a ubiquinone + sn-glycerol 3-phosphate → an ubiquinol + glycerone phosphate  (cytosol)
   Genes: (EcHS_A2384) or (EcHS_A3623) or (EcHS_A2383) or (EcHS_A2382)

Genes: EcHS_A1550, EcHS_A1549, EcHS_A1551, EcHS_A2344, EcHS_A1337, EcHS_A1334, EcHS_A1336, EcHS_A2341, EcHS_A1335, EcHS_A2340, EcHS_A1552, EcHS_A1107, EcHS_A4316, EcHS_A1968, EcHS_A2343, EcHS_A2345, EcHS_A2342, EcHS_A2384, EcHS_A3623, EcHS_A2383, EcHS_A2382